AGORA2 Salmonella enterica subsp enterica serovar Typhimurium str SL1344, a genome-scale metabolic model of Salmonella enterica subsp enterica serovar Typhimurium str SL1344: subsystems with one or two reactions

Chlorocyclohexane and chlorobenzene degradation
- 2-Chloro-cis,cis-muconate + proton ⇌ Hydrochloric Acid + trans-4-Carboxymethylenebut-2-en-4-olide in the cytosol. 2-chloro-2,5-dihydro-5-oxofuran-2-acetate lyase (decyclizing), encoded by WP_001129708.1.
- 2-Chloro-2,5-dihydro-5-oxofuran-2-acetate ⇌ 3-Chloro-cis,cis-muconate + proton in the cytosol. (2R)-2-chloro-2,5-dihydro-5-oxofuran-2-acetate lyase (ring-opening), encoded by WP_001129708.1.

Toluene degradation
- (Hydroxymethylphenyl)succinyl-CoA + Nicotinamide adenine dinucleotide ⇌ Benzoylsuccinyl-CoA + proton + Nicotinamide adenine dinucleotide - reduced in the cytosol. (3S)-3-Hydroxyacyl-CoA:NAD+ oxidoreductase, encoded by SL1344_RS20470 or SL1344_RS12250.
- 4-Methylmuconolactone ⇌ 3-Methylmuconolactone in the cytosol. 4-Carboxymethyl-4-methylbut-2-en-1,4-olide methylmutase, encoded by WP_000098736.1.

Carbon fixation pathways in prokaryotes
- 3-hydroxypropanoyl-CoA(4-) ⇌ Water + acryloyl-CoA(4-) in the cytosol. 3-Hydroxypropionyl-CoA hydro-lyase, encoded by (SL1344_RS20470 or SL1344_RS12250) or (WP_001069113.1 or SL1344_RS09430).

alpha-Linolenic acid metabolism
- 8-[(1R,2R)-3-Oxo-2-{(Z)-pent-2-enyl}cyclopentyl]octanoate + Nicotinamide adenine dinucleotide phosphate ⇌ 9(S),13(S)-12-Oxo-PDA + proton + Nicotinamide adenine dinucleotide phosphate - reduced in the cytosol. 8-[(1R,2R)-3-oxo-2-{(Z)-pent-2-enyl}cyclopentyl]octanoate:NADP+ 4-oxidoreductase, encoded by WP_000814362.1.

Glycine, serine and threonine metabolism
- 2-Aminobut-2-enoate + Water ⇌ 2-Oxobutanoate + Ammonium in the cytosol. 2-Aminobut-2-enoate aminohydrolase (spontaneous), encoded by SL1344_RS09770.

Phosphonate and phosphinate metabolism
- (2-Aminoethyl)phosphonate + Pyruvate → L-alanine + Phosphonoacetaldehyde in the cytosol. 2 aminoethylphosphonate pyruvate transaminase (EC 2.6.1.37), encoded by SL1344_RS02205.

Atrazine degradation
- Biuret + Water ⇌ Allophanate + Ammonium in the cytosol. biuret amidohydrolase, encoded by WP_000114987.1 or SL1344_RS17590.
- Biuret + Water + proton ⇌ Carbon dioxide + Ammonium + Urea in the cytosol. Biuret amidohydrolase, encoded by SL1344_RS17590 or WP_000114987.1.

Transport, extracellular
- Benzamide [extracellular space] ⇌ Benzamide [periplasm]. Benzamide diffusion extracellular to periplasm, no gene assigned.

Benzoate degradation
- cis-1,2-dihydroxycyclohexa-3,5-diene-1-carboxylate + Nicotinamide adenine dinucleotide → Catechol + Carbon dioxide + proton + Nicotinamide adenine dinucleotide - reduced in the cytosol. 1,2-dihydrodihydroxybenzoate dehydrogenase (EC 1.3.1.25), encoded by WP_000145522.1.
- 4-Carboxy-2-hydroxymuconate semialdehyde + Water ⇌ 4-Carboxy-2-oxo-4-pentenoate + Formate + proton in the cytosol. 4-Carboxy-2-hydroxymuconate semialdehyde Hydrolase, encoded by SL1344_RS10440 or WP_001098914.1.

C5-branched dibasic acid metabolism
- (3S)-Citryl-CoA ⇌ Acetyl-CoA + proton + Oxaloacetate in the cytosol. (3S)-citryl-CoA oxaloacetate-lyase (acetyl-CoA-forming), encoded by SL1344_RS05910 or WP_000478660.1.

Oxidative phosphorylation
- 2 Ferrocytochrome C + Hydrogen peroxide + 2 proton → 2 Ferricytochrome c + 2 Water in the cytosol. Cytochrome c peroxidase (EC 1.11.1.5), encoded by WP_000724476.1.
- Water + Diphosphate → proton + 2 hydrogenphosphate in the cytosol. Inorganic Diphosphatase (EC 3.6.1.1), encoded by (SL1344_RS22655 or WP_000055079.1) or WP_001231952.1.

Biosynthesis of siderophore group nonribosomal peptides
- Water + Isochorismate → 2,3-Dihydro-2,3-dihydroxybenzoate + Pyruvate in the cytosol. isochorismatase (EC 3.3.2.1), encoded by SL1344_RS03015 or WP_001007166.1.
- 2,3-Dihydro-2,3-dihydroxybenzoate + Nicotinamide adenine dinucleotide ⇌ 2,3-Dihydroxybenzoate + proton + Nicotinamide adenine dinucleotide - reduced in the cytosol. 2,3-dihydro-2,3-dihydroxybenzoate dehydrogenase (EC 1.3.1.28), encoded by SL1344_RS03020.

tRNA Charging
- L-Glutamyl-tRNA(Glu) + proton + Nicotinamide adenine dinucleotide phosphate - reduced → L-Glutamate 1-semialdehyde + Nicotinamide adenine dinucleotide phosphate + tRNA (Glu) in the cytosol. glutamyl-tRNA reductase (EC 1.2.1.70), encoded by SL1344_RS08870 or WP_000173208.1.
- ATP + L-glutamate + tRNA (Glu) → AMP + L-Glutamyl-tRNA(Glu) + Diphosphate in the cytosol. Glutamyl-tRNA synthetase (EC 6.1.1.17), encoded by SL1344_RS12395.

Inorganic ion metabolism
- Mercury + Nicotinamide adenine dinucleotide phosphate ⇌ proton + Hg2+ + Nicotinamide adenine dinucleotide phosphate - reduced in the cytosol. Hg:NADP+ oxidoreductase, encoded by SL1344_RS10565.

Xylene degradation
- 2-Hydroxy-6-oxo-7-methylocta-2,4-dienoate + Water ⇌ proton + Isobutyrate, 2-Methylpropanoate + 2-Oxopent-4-enoate in the cytosol. 2-Hydroxy-6-oxo-7-methylocta-2,4-dienoate acylhydrolase, encoded by WP_001098914.1 or SL1344_RS10440.
- Acetate + proton + 2-Oxopent-4-enoate ⇌ 2-Hydroxy-6-oxo-hept-2,4-dienoate + Water in the cytosol. 2-hydroxymuconic semi-aldehyde (m-xylene), encoded by WP_001098914.1 or SL1344_RS10440.

Arachidonic acid metabolism
- 5(S)-HPETE(1-) + 2 Reduced glutathione → 5(S)-HETE + Oxidized glutathione + Water in the cytosol. Glutathione Peroxidase (EC 1.11.1.9), encoded by WP_001181565.1 or SL1344_RS06665.

Histone phosphorylation
- Protein serine ⇌ [Protein]-D-serine in the cytosol. [Protein]-L-serine epimerase, encoded by WP_000201805.1 or SL1344_RS21215.
- ATP + Protein histidine → ADP + proton + Protein N-pros-phosphohistidine in the cytosol. ATP:protein-L-histidine N(pi)-phosphotransferase, encoded by WP_000095689.1 or SL1344_RS11990 or SL1344_RS16755.

Limonene and pinene degradation
- cis-2-Methyl-5-isopropylhexa-2,5-dienal + Water + Nicotinamide adenine dinucleotide ⇌ cis-2-Methyl-5-isopropylhexa-2,5-dienoic acid + 2 proton + Nicotinamide adenine dinucleotide - reduced in the cytosol. cis-2-Methyl-5-isopropylhexa-2,5-dienal dehydrogenase, encoded by SL1344_RS18250 or WP_000799940.1 or WP_001289141.1.
- Water + Nicotinamide adenine dinucleotide + trans-2-Methyl-5-isopropylhexa-2,5-dienal ⇌ 2 proton + Nicotinamide adenine dinucleotide - reduced + trans-2-Methyl-5-isopropylhexa-2,5-dienoic acid in the cytosol. trans-2-Methyl-5-isopropylhexa-2,5-dienal dehydrogenase, encoded by WP_000799940.1 or WP_001289141.1 or SL1344_RS18250.

Alkaloid synthesis
- N-methylputrescinium(2+) + O2 → 1-methylpyrrolinium + Hydrogen peroxide + Ammonium in the cytosol. N-Methylputrescine:Oxygen Oxidoreductase (Deaminating) (EC 1.4.3.6), encoded by WP_001094307.1.

Naphthalene degradation
- 2-Methylnaphthalene + Fumarate → Naphthyl-2-methyl-succinic acid in the cytosol. Spore photoproduct lyase (EC 4.1.99.-), encoded by WP_001076978.1.
- Naphthyl-2-methyl-succinic acid + Succinyl-CoA ⇌ Naphthyl-2-methyl-succinyl-CoA + Succinate in the cytosol. Acetyl-CoA:acetoacetyl-CoA transferase, alpha subunit (EC 2.8.3.8) (EC 2.8.3.-), encoded by SL1344_RS06745 and SL1344_RS06745.

D-Arginine and D-ornithine metabolism
- Ornithine ⇌ D-ornithinium(1+) in the cytosol. Ornithine racemase, encoded by SL1344_RS20470 or SL1344_RS12250.

Oxalate metabolism
- ATP + Coenzyme A + proton + oxalate(2-) ⇌ AMP + oxalyl-CoA + Diphosphate in the cytosol. Oxalate:CoA ligase (AMP-forming) (EC 6.2.1.8), encoded by SL1344_RS10470.

Cyanoamino acid metabolism
- (Z)-Phenylacetaldehyde oxime ⇌ Benzyl cyanide + Water in the cytosol. (Z)-phenylacetaldehyde-oxime hydro-lyase, encoded by SL1344_RS08995 or SL1344_RS21800.

Aminophosphonate metabolism
- Water + Phosphonoacetaldehyde → Acetaldehyde + hydrogenphosphate in the cytosol. phosphonoacetaldehyde hydrolase (EC 3.11.1.1), encoded by SL1344_RS02210 or WP_001526311.1.

CoA catabolism
- Water + pantetheine → cysteaminium + (R)-Pantothenate in the cytosol. (R)-Pantetheine Amidohydrolase (EC 3.5.1.92), encoded by WP_000368454.1 or SL1344_RS06495.
- N-[(R)-pantothenoyl]-L-cysteinate + ATP ⇌ N-((R)-4-Phosphopantothenoyl)-L-cysteine + ADP + proton in the cytosol. ATP:Pantothenate 4-Phosphotransferase (EC 2.7.1.33), encoded by SL1344_RS21255.

Lipoate metabolism
- ATP + Lipoate ⇌ lipoyl-AMP(1-) + Diphosphate in the cytosol. RE1944 (EC 2.3.1.65), encoded by SL1344_RS23480 or SL1344_RS23475.

Phosphatidylinositol phosphate metabolism
- Water + 1-phosphatidyl-1D-myo-inositol 3-phosphate(3-) ⇌ 1-phosphatidyl-1D-myo-inositol(1-) + hydrogenphosphate in the cytosol. RE3270C, encoded by WP_000106848.1.

Carbon fixation in photosynthetic organisms
- Water + Sedoheptulose 1,7-bisphosphate → hydrogenphosphate + Sedoheptulose 7-phosphate in the cytosol. Sedoheptulose 1,7-bisphosphate 1-phosphohydrolase, encoded by SL1344_RS10670.

Isoquinoline alkaloid biosynthesis
- S-Adenosyl-L-methionine + Phospholipid olefinic fatty acid ⇌ S-Adenosyl-L-homocysteine + proton + Phospholipid methylene fatty acid in the cytosol. S-Adenosyl-L-methionine:unsaturated-phospholipid methyltransferase, encoded by SL1344_RS20410.

Bile acid synthesis
- Nicotinamide adenine dinucleotide + 5beta-cholestane-3alpha,7alpha,26-triol ⇌ proton + Nicotinamide adenine dinucleotide - reduced + 3alpha,7alpha-dihydroxy-5beta-cholestan-26-al in the cytosol. Alcohol Dehydrogenase Bile Acid Biosynthesis, encoded by WP_000152563.1 or SL1344_RS23010 or WP_000864924.1 or SL1344_RS08735 or SL1344_RS07805 or WP_001058724.1.